N-acetyl-D-galactosamine degradation in an organism or community that the file does not name
Subsystem of 380_genome (pavan-kumar-s/community_modelling), a genome-scale metabolic model of an organism or community that the file does not name. It holds 4 reactions and 11 genes.

reaction | equation | compartment | EC | gene rule | PMID
N-Acetyl-D-glucosamine-6-phosphate amidohydrolase | H2O + N-Acetyl-D-glucosamine 6-phosphate -> Acetate + D-Glucosamine phosphate | cytosol | 3.5.1.25, 3.5.1.80 | NODE_1_201551_200466 or NODE_3_41601_42722 | -
N-Acetyl-D-galactosamine 6-phosphate amidohydrolase | H2O + N-Acetyl-D-galactosamine 6-phosphate <-> Acetate + D-Galactosamine 6-phosphate | cytosol | 3.5.1.25, 3.5.1.80 | NODE_1_201551_200466 or NODE_3_41601_42722 | -
ATP:D-tagatose-6-phosphate 1-phosphotransferase | ATP + D-Tagatose 6-phosphate -> H+ + ADP + D-Tagatose 1,6-biphosphate | cytosol | 2.7.1.11 | NODE_1_533255_532299 or NODE_1_849275_848208 or NODE_10_135835_134939 or NODE_12_85738_86655 | -
D-tagatose 1,6-bisphosphate D-glyceraldehyde-3-phosphate-lyase (glycerone-phosphate-forming) | D-Tagatose 1,6-biphosphate <-> Glycerone-phosphate + Glyceraldehyde3-phosphate | cytosol | 4.1.2.40 | (NODE_1_41939_41031 or NODE_12_81073_81909 or NODE_16_32313_31459 or NODE_5_107678_106830) and NODE_23_8211_9140 | -